One subsystem of PlantCoreMetabolism v1.3.0 (cropsinsilico/ODE_FBA_Photosynthesis2021), a genome-scale metabolic model of an organism or community that the file does not name: 4 reactions and 9 genes.

1. ALANINE-AMINOTRANSFERASE-RXN:Alanine aminotransferase, EC 2.6.1.2
   2-KETOGLUTARATE + L-ALPHA-ALANINE <=> Pyruvate + L-Glutamate  (peroxisome)

2. ALANINE-AMINOTRANSFERASE-RXN:Alanine aminotransferase, EC 2.6.1.2
   2-KETOGLUTARATE + L-ALPHA-ALANINE <=> Pyruvate + L-Glutamate  (cytoplasm)
   Genes: Glyma.02G038100 or Glyma.02G037600

3. ALANINE-AMINOTRANSFERASE-RXN:Alanine aminotransferase, EC 2.6.1.2
   2-KETOGLUTARATE + L-ALPHA-ALANINE <=> L-Glutamate + Pyruvate  (mitochondrion)
   Genes: Glyma.07G045900

4. GLUTAMATE-DEHYDROGENASE-RXN:Glutamate dehydrogenase, EC 1.4.1.2
   L-Glutamate + NAD + H2O => NH3 + NADH + 2-KETOGLUTARATE + H+  (mitochondrion)
   Genes: Glyma.16G153400 or Glyma.16G041200 or Glyma.01G204600 or Glyma.U016800 or Glyma.05G066200 or Glyma.17G148000

Subsystem: alaninedegradationII(toD-lactate)